Organism: Escherichia coli
Category: Metabolic

Summary:
Phospholipids are membrane components in E. coli. The major phospholipids of E. coli are phosphatidylethanolamine, phosphatidylglycerol and cardiolipin. All phospholipids contain sn-glycerol-3-phosphate esterified with fatty acids at the sn-1 and sn-2 positions. The reaction starts from a glycerone phosphate (dihydroxyacetone phosphate) produced in glycolysis. The glycerone phosphate is transformed to a sn-glycerol 3-phosphate (glycerol 3 phosphate) by NADPH driven glycerol-3-phosphate dehydrogenase. Sn-glycerol 3-phosphate is transformed to a 1-acyl-sn-glycerol 3-phosphate(1-oleyl-2-lyso-phosphatidate , 1-palmitoylglycerol 3-phosphate , 1-stearoyl-sn-glycerol 3-phosphate). This can be achieve by a sn-glycerol-3-phosphate 1-0-acyltransferase that interacts either with a long-chain acyl-CoA or with an acyl-[acp]. The 1-acyl-sn-glycerol 3-phosphate is transformed into a 1,2-diacyl-sn-glycerol 3-phosphate through a 1-acylglycerol-3-phosphate O-acyltransferase. This compound is then converted into a CPD-diacylglycerol through a CTP (phosphatidate cytididyltransferase. CPD-diacylglycerol can be transformed either to a L-1-phosphatidylserine or a L-1-phosphatidylglycerol-phosphate through a phosphatidylserine synthase or a phosphatidylglycerophosphate synthase respectively. The L-1-phosphatidylserine transforms into L-1-phosphatidylethanolamine through a phosphatidylserine decarboxylase, o the other hand L-1-phosphatidylglycerol-phosphate gets transformed into a L-1-phosphatidyl-glycerol through a phosphatidylglycerophosphatase. These 2 products combines produce a cardiolipin and a ethanolamine. The L-1 phosphatidyl-glycerol can also interact with cardiolipin synthase resulting in a glycerol and a cardiolipin.

Proteins:
Pyruvate dehydrogenase

Genes in the diagram:
gpsA, plsB, plsC, cdsA, pssA, psd, pgsA, pgpB, pgpA, clsC

Metabolites:
Carbon dioxide; CDP-DG(10:0/16:1(9Z)); Coenzyme A; Cytidine monophosphate; Cytidine triphosphate; Decanoyl-CoA; DG(10:0/16:1(9Z)/0:0); Dihydroxyacetone phosphate; Ethanolamine; Glycerol 3-phosphate; Hydrogen Ion; L-Serine; LysoPA(10:0/0:0); NADP; NADPH; PE(10:0/16:1(9Z)); PG(10:0/16:1(9Z)); PGP(10:0/16:1(9Z)); Phosphate; PS(10:0/16:1(9Z)); Pyrophosphate; Water

References:
PMID 26443744

Pathway: Phospholipid Biosynthesis CL(10:0/16:1(9Z)/16:1(11Z)/24:1(11Z)) (PW757052)